Valine, leucine, and isoleucine metabolism in an organism or community that the file does not name
Subsystem of GCF_964248735.1 (pascalaldo/bigg_models_data), a genome-scale metabolic model of an organism or community that the file does not name. It holds 17 reactions and 15 genes.
The model file names no subsystems; reactions are grouped by the subsystem or pathway that their identifiers have in BiGG, VMH, KEGG or MetaCyc, so a group may be only a fragment of its pathway.

1. Dihydroxy-acid dehydratase (2,3-dihydroxy-3-methylbutanoate) (DHAD1), EC 4.2.1.9
   (R)-2,3-Dihydroxy-3-methylbutanoate → 3-Methyl-2-oxobutanoate + H2O  (cytosol)
   Genes: CLOINNGCF_964248735_03330

2. 2-isopropylmalate synthase (IPPS), EC 2.3.3.13
   3-Methyl-2-oxobutanoate + Acetyl-CoA + H2O → 3-Carboxy-3-hydroxy-4-methylpentanoate + CoA + H+  (cytosol)
   Genes: CLOINNGCF_964248735_19550

3. 2-isopropylmalate hydratase (IPPMIb), EC 4.2.1.33
   2-Isopropylmaleate + H2O ⇌ 3-Carboxy-3-hydroxy-4-methylpentanoate  (cytosol)
   Genes: CLOINNGCF_964248735_19540 and CLOINNGCF_964248735_19545

4. Valine transaminase (VALTA), EC 2.6.1.42, 2.6.1.6
   2-Oxoglutarate + L-Valine ⇌ 3-Methyl-2-oxobutanoate + L-Glutamate  (cytosol)
   Genes: CLOINNGCF_964248735_17880

5. Valine-pyruvate aminotransferase (VPAMTr), EC 2.6.1.66
   3-Methyl-2-oxobutanoate + L-Alanine ⇌ Pyruvate + L-Valine  (cytosol)
   Genes: CLOINNGCF_964248735_03270

6. 2-aceto-2-hydroxybutanoate synthase (ACHBS), EC 2.2.1.6
   2-Oxobutanoate + H+ + Pyruvate → (S)-2-Aceto-2-hydroxybutanoate + CO2  (cytosol)
   Genes: CLOINNGCF_964248735_03345 or CLOINNGCF_964248735_05090 or CLOINNGCF_964248735_05095 or (CLOINNGCF_964248735_03345 and CLOINNGCF_964248735_05090) or (CLOINNGCF_964248735_05090 and CLOINNGCF_964248735_05095)

7. Ketol-acid reductoisomerase (2-Acetolactate) (KARA2), EC 1.1.1.86
   (S)-2-Aceto-2-hydroxybutanoate + H+ + NADPH ⇌ (R)-2,3-Dihydroxy-3-methylpentanoate + NADP+  (cytosol)
   Genes: CLOINNGCF_964248735_03335

8. Dihydroxy-acid dehydratase (2,3-dihydroxy-3-methylpentanoate) (DHAD2), EC 4.2.1.9
   (R)-2,3-Dihydroxy-3-methylpentanoate → (S)-3-Methyl-2-oxopentanoate + H2O  (cytosol)
   Genes: CLOINNGCF_964248735_03330

9. Isoleucine transaminase (ILETA), EC 2.6.1.42
   2-Oxoglutarate + L-Isoleucine ⇌ (S)-3-Methyl-2-oxopentanoate + L-Glutamate  (cytosol)
   Genes: CLOINNGCF_964248735_17880

10. Leucine transaminase (LEUTA), EC 2.6.1.42, 2.6.1.6, 2.6.1.67
   2-Oxoglutarate + L-Leucine ⇌ 4-Methyl-2-oxopentanoate + L-Glutamate  (cytosol)
   Genes: CLOINNGCF_964248735_17880

11. Acetolactate synthase (ACLS), EC 2.2.1.6
   H+ + 2 Pyruvate → (S)-2-Acetolactate + CO2  (cytosol)
   Genes: CLOINNGCF_964248735_03345 or CLOINNGCF_964248735_05090 or CLOINNGCF_964248735_05095 or (CLOINNGCF_964248735_05090 and CLOINNGCF_964248735_05095)

12. Ketol-acid reductoisomerase (2,3-dihydroxy-3-methylbutanoate) (KARA1), EC 1.1.1.383, 1.1.1.86
   (R)-2,3-Dihydroxy-3-methylbutanoate + NADP+ ⇌ (S)-2-Acetolactate + H+ + NADPH  (cytosol)
   Genes: CLOINNGCF_964248735_03335

13. 3-isopropylmalate dehydrogenase (IPMD), EC 1.1.1.85
   3-Carboxy-2-hydroxy-4-methylpentanoate + NAD+ → 3-Carboxy-4-methyl-2-oxopentanoate + H+ + NADH  (cytosol)
   Genes: CLOINNGCF_964248735_00070 or CLOINNGCF_964248735_19535

14. 2-Oxo-4-methyl-3-carboxypentanoate decarboxylation (OMCDC), EC 1.1.1.85
   3-Carboxy-4-methyl-2-oxopentanoate + H+ → 4-Methyl-2-oxopentanoate + CO2  (cytosol)
   Genes: CLOINNGCF_964248735_00070 or CLOINNGCF_964248735_19535 (can also be spontaneous)

15. 3-isopropylmalate dehydratase (IPPMIa), EC 4.2.1.33
   3-Carboxy-2-hydroxy-4-methylpentanoate ⇌ 2-Isopropylmaleate + H2O  (cytosol)
   Genes: CLOINNGCF_964248735_19540 and CLOINNGCF_964248735_19545

16. MB2CFO
   FAD + 2-methylbutanoyl-CoA → Trans-2-Methylbut-2-enoyl-CoA + FADH2 + 4 H+  (cytosol)
   Genes: CLOINNGCF_964248735_16395

17. L-threonine deaminase (THRD_L), EC 4.3.1.19
   L-Threonine → 2-Oxobutanoate + Ammonium  (cytosol)
   Genes: CLOINNGCF_964248735_03350 or CLOINNGCF_964248735_12720